One subsystem of AGORA2 Escherichia coli KTE20, a genome-scale metabolic model of Escherichia coli KTE20, version 2.01: 31 reactions and 44 genes.

reaction | equation | compartment | EC | gene rule | PMID
5-dehydro-D-gluconate reductase | 5-Dehydro-D-gluconate + H+ + NADPH <-> D-gluconate + NADP+ | cytosol | 1.1.1.69 | - | -
Gluconate dehydratase | D-gluconate -> 2-Dehydro-3-deoxy-D-gluconate + H2O | cytosol | 4.2.1.39 | WP_001273738.1 | -
gluconokinase | ATP + D-gluconate -> 6-Phospho-D-gluconate + ADP + H+ | cytosol | 2.7.1.12 | (WE7_RS13355 or WP_000108330.1) or (WP_000108330.1 or WE7_RS13355) | -
6-phosphogluconate dehydratase | 6-Phospho-D-gluconate -> 2-Dehydro-3-deoxy-D-gluconate 6-phosphate + H2O | cytosol | 4.2.1.12 | 1169339.3.2548_2.peg | -
2-dehydro-3-deoxy-phosphogluconate aldolase | 2-Dehydro-3-deoxy-D-gluconate 6-phosphate -> Glyceraldehyde 3-phosphate + Pyruvate | cytosol | 4.1.2.14 | - | -
2-Deoxy-D-ribose-5-phosphate acetaldehyde-lyase | 2-deoxy-D-ribose 5-phosphate(2-) <-> Acetaldehyde + Glyceraldehyde 3-phosphate | cytosol | 4.1.2.4 | WE7_RS25450 | -
Transaldolase | Glyceraldehyde 3-phosphate + Sedoheptulose 7-phosphate <-> D-Erythrose 4-phosphate + D-Fructose 6-phosphate | cytosol | 2.2.1.2 | 1169339.3.1113_41.peg or 1169339.3.184_41.peg or 1169339.3.3323_41.peg | -
Sedoheptulose 1,7-bisphosphate D-glyceraldehyde-3-phosphate-lyase | Sedoheptulose 1,7-bisphosphate <-> Dihydroxyacetone phosphate + D-Erythrose 4-phosphate | cytosol | 4.1.2.13 | WE7_RS16370 or WE7_RS20505 | -
Transketolase | D-Erythrose 4-phosphate + D-xylulose 5-phosphate(2-) <-> D-Fructose 6-phosphate + Glyceraldehyde 3-phosphate | cytosol | 2.2.1.1 | 1169339.3.3324_42.peg or 1169339.3.3838_42.peg | -
D-xylulose-5-phosphate:thiamin diphosphate glycolaldehydetransferase | H+ + Thiamine diphosphate + D-xylulose 5-phosphate(2-) <-> alpha,beta-Dihydroxyethyl-ThDP + Glyceraldehyde 3-phosphate | cytosol | - | WP_000006815.1 | -
Transketolase | alpha-D-Ribose 5-phosphate + D-xylulose 5-phosphate(2-) <-> Glyceraldehyde 3-phosphate + Sedoheptulose 7-phosphate | cytosol | 2.2.1.1 | 1169339.3.3324_42.peg or 1169339.3.3838_42.peg | -
ATPSedoheptulose 7-phosphate 1-phosphotransferase | ATP + Sedoheptulose 7-phosphate -> ADP + H+ + Sedoheptulose 1,7-bisphosphate | cytosol | 2.7.1.11 | WE7_RS10540 | -
Phosphogluconate Dehydrogenase | 6-Phospho-D-gluconate + NADP+ -> CO2 + NADPH + D-ribulose 5-phosphate(2-) | cytosol | 1.1.1.351, 1.1.1.44 | 1169339.3.2888_18.peg | -
Ribulose 5-Phosphate 3-Epimerase | D-ribulose 5-phosphate(2-) <-> D-xylulose 5-phosphate(2-) | cytosol | 5.1.3.1 | (WE7_RS13625 or WP_000816280.1) or (WE7_RS20795 or WP_001028393.1) | -
Ribose-5-Phosphate Isomerase | alpha-D-Ribose 5-phosphate <-> D-ribulose 5-phosphate(2-) | cytosol | 5.3.1.6 | 1169339.3.5342_40.peg | -
Deoxyribokinase | ATP + 2-deoxy-D-ribose -> 2-deoxy-D-ribose 5-phosphate(2-) + ADP + H+ | cytosol | 2.7.1.15 | WP_001521733.1 or WE7_RS11355 or WP_001521800.1 | -
2-Deoxy-D-Ribose 1-Phosphate 1, 5-Phosphomutase Ec:5.4.2.7 | 2-Deoxy-D-ribose 1-phosphate <-> 2-deoxy-D-ribose 5-phosphate(2-) | cytosol | 5.4.2.7 | (WE7_RS25440 or WP_001521456.1 or WP_000816471.1) or WE7_RS08865 | -
glucose 6-phosphate dehydrogenase | D-Glucose 6-phosphate + NADP+ -> 6-phospho-D-glucono-1,5-lactone + H+ + NADPH | cytosol | - | WP_000301727.1 or WE7_RS00105 | -
6-Phosphogluconolactonase | 6-phospho-D-glucono-1,5-lactone + H2O -> 6-Phospho-D-gluconate + H+ | cytosol | 3.1.1.31 | 1169339.3.1048_32.peg | -
Glucose dehydrogenase (ubiquinone-8 as acceptor), periplasmatic | D-glucose [periplasm] + H2O [periplasm] + Ubiquinone-8 [cytosol] -> D-gluconate [periplasm] + H+ [periplasm] + Ubiquinol-8 [cytosol] | several | - | - | -
D-glucose:ubiquinone oxidoreductase | D-glucose + Ubiquinone-8 -> Gluconolactone + Ubiquinol-8 | cytosol | - | WP_001520500.1 | -
beta-D-Glucose:quinone 1-oxoreductase (menaquinone) | beta D-glucose + Menaquinone 8 <-> Gluconolactone + Menaquinol 8 | cytosol | - | 1169339.3.307_17.peg | -
beta-D-Glucose:quinone 1-oxoreductase (ubiquinone), irreversible | beta D-glucose + Ubiquinone-8 -> Gluconolactone + Ubiquinol-8 | cytosol | - | 1169339.3.307_17.peg | -
ATP:Sedoheptulose 1-Phosphotransferase | Sedoheptulose + ATP <-> Sedoheptulose 1-phosphate + ADP + H+ | cytosol | 2.7.1.3 | WE7_RS10225 | -
L-idonate 5-dehydrogenase | 5-Dehydro-D-gluconate + H+ + NADH <-> L-Idonate + NAD+ | cytosol | 1.1.1.264 | - | -
Phosphopentomutase | alpha-D-Ribose 1-phosphate <-> alpha-D-Ribose 5-phosphate | cytosol | 5.4.2.-, 5.4.2.2, 5.4.2.7 | (WP_000816471.1 or WP_001521456.1 or WE7_RS25440) or (WP_001523149.1 or WE7_RS03835) or WE7_RS08865 | -
Phosphoribosylpyrophosphate Synthetase | ATP + alpha-D-Ribose 5-phosphate <-> AMP + H+ + 5-Phospho-alpha-D-ribose 1-diphosphate | cytosol | 2.7.6.1 | (WP_001298109.1 or WE7_RS04770) or WP_000226798.1 | -
Ribokinase | ATP + D-ribose -> ADP + H+ + alpha-D-Ribose 5-phosphate | cytosol | 2.7.1.15 | WP_001521800.1 or WE7_RS11355 or WP_001521733.1 | -
D-Ribulokinase | ATP + D-ribulose -> ADP + H+ + D-ribulose 5-phosphate(2-) | cytosol | 2.7.1.47 | (WP_001520467.1 or WE7_RS25030) or WE7_RS17060 or (WP_001195594.1 or WE7_RS20470) | -
L-ribulokinase (L-ribulose) | ATP + L-Ribulose -> ADP + H+ + L-Ribulose 5-phosphate | cytosol | 2.7.1.16 | WE7_RS25030 or WP_001520467.1 | -
Xylulokinase | ATP + D-xylulose -> ADP + H+ + D-xylulose 5-phosphate(2-) | cytosol | 2.7.1.17 | WE7_RS12650 | -

Genes: WP_001521733.1, WE7_RS11355, WP_001521800.1, WE7_RS25450, 1169339.3.2548_2.peg, WE7_RS16370, WE7_RS20505, WP_000301727.1, WE7_RS00105, WP_001273738.1, WP_001520500.1, 1169339.3.2888_18.peg, WE7_RS13355, WP_000108330.1, 1169339.3.307_17.peg, WE7_RS10225, WE7_RS10540, 1169339.3.1048_32.peg, WP_000816471.1, WP_001521456.1, WE7_RS25440, WP_001523149.1, WE7_RS03835, WE7_RS08865, WP_001298109.1, WE7_RS04770, WP_000226798.1, WP_001520467.1, WE7_RS25030, WE7_RS17060, WP_001195594.1, WE7_RS20470, WE7_RS13625, WP_000816280.1, WE7_RS20795, WP_001028393.1, 1169339.3.5342_40.peg, 1169339.3.1113_41.peg, 1169339.3.184_41.peg, 1169339.3.3323_41.peg, WP_000006815.1, 1169339.3.3324_42.peg, 1169339.3.3838_42.peg, WE7_RS12650

Subsystem: Pentose phosphate pathway